newOryzae (nachonase/corOryzae): Tyrosine metabolism
Organism: an organism or community that the file does not name
3 reactions and 6 genes.

1. 4-[(1R)-2-Amino-1-hydroxyethyl]-1,2-benzenediol:oxygen oxidoreductase(deaminating)(flavin-containing) (R02532_c), EC 1.4.3.4
   h2o + l-noradrenaline => h2o2 + nh3 + 3,4-dihydroxymandelaldehyde  (cytosol)
   Genes: OAory_01066470
   Note: Included by getModelFromHomology

2. S-Adenosyl-L-methionine:catechol O-methyltransferase (R02534_c), EC 2.1.1.6
   s-adenosyl-l-methionine + l-noradrenaline => s-adenosyl-l-homocysteine + l-normetanephrine  (cytosol)
   Genes: OAory_01016720 or OAory_01031820 or OAory_01037380 or OAory_01076720
   Note: Included by getModelFromHomology

3. Gentisate:oxygen 1,2-oxidoreductase (decyclizing) (R02656_c), EC 1.13.11.4
   2,5-dihydroxybenzoate => maleylpyruvate  (cytosol)
   Genes: OAory_01011370
   Note: Included by getModelFromHomology